A KEGG organism pathway
Organism: Bifidobacterium animalis subsp. lactis AD011 (Prokaryotes > Bacteria > Actinomycetota > Bifidobacterium)
Derived from the reference map by orthology, which does not show that the pathway is active here.

Genes
- rnc (BLA_0265): ribonuclease III [K03685; EC 3.1.26.3]
- orn (BLA_1060): oligoribonuclease [K13288; EC 3.1.-.-]

Name of this pathway: Ribosome biogenesis in eukaryotes - Bifidobacterium animalis subsp. lactis AD011
KEGG pathway bla03008
Class: Genetic Information Processing > Translation
